One subsystem of E. coli iJR904 (bioasp/meneco-pp), a genome-scale metabolic model of an organism or community that the file does not name: 18 reactions.
The model file names no subsystems; reactions are grouped by the subsystem or pathway that their identifiers have in BiGG, VMH, KEGG or MetaCyc, so a group may be only a fragment of its pathway.

1. Alanyl-tRNA synthetase, EC 6.1.1.7
   ala-L + ATP C10H12N5O13P3 + TRNA(Ala) => Diphosphate + AMP C10H12N5O7P + L-Alanyl-tRNA(Ala)  (cytosol)

2. Arginyl-tRNA synthetase, EC 6.1.1.19
   arg-L + ATP C10H12N5O13P3 + TRNA(Arg) => L-Arginyl-tRNA(Arg) + Diphosphate + AMP C10H12N5O7P  (cytosol)

3. Aspartyl-tRNA synthetase, EC 6.1.1.12, 6.1.1.23
   asp-L + ATP C10H12N5O13P3 + TRNA(Asp) => L-Aspartyl-tRNA(Asp) + Diphosphate + AMP C10H12N5O7P  (cytosol)

4. Cysteinyl-tRNA synthetase, EC 6.1.1.15, 6.1.1.16
   ATP C10H12N5O13P3 + cys-L + TRNA(Cys) => Diphosphate + AMP C10H12N5O7P + L-Cysteinyl-tRNA(Cys)  (cytosol)

5. Glutaminyl-tRNA synthetase, EC 6.1.1.18
   ATP C10H12N5O13P3 + gln-L + TRNA(Gln) => L-Glutaminyl-tRNA(Gln) + Diphosphate + AMP C10H12N5O7P  (cytosol)

6. Isoleucyl-tRNA synthetase, EC 6.1.1.5
   ATP C10H12N5O13P3 + ile-L + TRNA(Ile) => Diphosphate + AMP C10H12N5O7P + L-Isoleucyl-tRNA(Ile)  (cytosol)

7. Leucyl-tRNA synthetase, EC 6.1.1.4
   ATP C10H12N5O13P3 + leu-L + TRNA(Leu) => Diphosphate + L-Leucyl-tRNA(Leu) + AMP C10H12N5O7P  (cytosol)

8. Lysyl-tRNA synthetase, EC 6.1.1.6
   ATP C10H12N5O13P3 + lys-L + TRNA(Lys) => L-Lysine-tRNA (Lys) + Diphosphate + AMP C10H12N5O7P  (cytosol)

9. Methionyl-tRNA synthetase, EC 6.1.1.10
   ATP C10H12N5O13P3 + met-L + TRNA(Met) => L-Methionyl-tRNA (Met) + Diphosphate + AMP C10H12N5O7P  (cytosol)

10. Methionyl-tRNA formyltransferase, EC 2.1.2.9
   10-Formyltetrahydrofolate + L-Methionyl-tRNA (Met) => H+ + N-Formylmethionyl-tRNA + 5,6,7,8-Tetrahydrofolate  (cytosol)

11. Phenylalanyl-tRNA synthetase, EC 6.1.1.20
   ATP C10H12N5O13P3 + phe-L + TRNA(Phe) => L-Phenylalanyl-tRNA(Phe) + Diphosphate + AMP C10H12N5O7P  (cytosol)

12. Prolyl-tRNA synthetase, EC 6.1.1.15
   ATP C10H12N5O13P3 + pro-L + TRNA(Pro) => L-Prolyl-tRNA(Pro) + Diphosphate + AMP C10H12N5O7P  (cytosol)

13. Seryl-tRNA synthetase, EC 6.1.1.11
   ATP C10H12N5O13P3 + ser-L + TRNA(Ser) => L-Seryl-tRNA(Ser) + Diphosphate + AMP C10H12N5O7P  (cytosol)

14. Seryl-tRNA synthetase (selenocystein), EC 6.1.1.11
   ATP C10H12N5O13P3 + ser-L + TRNA(SeCys) => sertrna(sec) + Diphosphate + AMP C10H12N5O7P  (cytosol)

15. Threonyl-tRNA synthetase, EC 6.1.1.3
   ATP C10H12N5O13P3 + thr-L + TRNA(Thr) => L-Threonyl-tRNA(Thr) + Diphosphate + AMP C10H12N5O7P  (cytosol)

16. Tryptophanyl-tRNA synthetase, EC 6.1.1.2
   ATP C10H12N5O13P3 + TRNA(Trp) + trp-L => L-Tryptophanyl-tRNA(Trp) + Diphosphate + AMP C10H12N5O7P  (cytosol)

17. Tyrosyl-tRNA synthetase, EC 6.1.1.1
   ATP C10H12N5O13P3 + TRNA(Tyr) + tyr-L => L-Tyrosyl-tRNA(Tyr) + Diphosphate + AMP C10H12N5O7P  (cytosol)

18. Valyl-tRNA synthetase, EC 6.1.1.9
   ATP C10H12N5O13P3 + TRNA(Val) + val-L => L-Valyl-tRNA(Val) + Diphosphate + AMP C10H12N5O7P  (cytosol)

Subsystem: tRNA charging